A KEGG organism pathway
Organism: Acidipropionibacterium acidipropionici CGMCC 1.2230 (Prokaryotes > Bacteria > Actinomycetota > Acidipropionibacterium)
Projected from a reference pathway through KEGG orthologs, so not all of it need apply to this organism.

[Reaction sequence 1]
(1) 3-Phospho-D-glycerate => 3-Phosphonooxypyruvate. 3-Phospho-D-glycerate + NAD+ <=> 3-Phosphonooxypyruvate + NADH + H+ (R01513, EC 1.1.1.95). Catalysed by D-3-phosphoglycerate dehydrogenase / 2-oxoglutarate reductase: ASQ49_06375, ASQ49_11965.
(2) 3-Phosphonooxypyruvate => O-Phospho-L-serine. O-Phospho-L-serine + 2-Oxoglutarate <=> 3-Phosphonooxypyruvate + L-Glutamate (R04173, EC 2.6.1.52). Catalysed by phosphoserine aminotransferase: ASQ49_00275.
(3) O-Phospho-L-serine => L-Serine. O-Phospho-L-serine + H2O <=> L-Serine + Orthophosphate (R00582, EC 3.1.3.3). Catalysed by phosphoserine phosphatase: ASQ49_01295.

[Reaction sequence 2 (genes listed for only part of it)]
(1) D-Ribulose 5-phosphate + Formaldehyde => D-arabino-Hex-3-ulose 6-phosphate. Reaction R05338. No gene is listed for this step.
(2) D-arabino-Hex-3-ulose 6-phosphate => D-Fructose 6-phosphate. Reaction R05339. No gene is listed for this step.
(3) D-Fructose 6-phosphate => D-Fructose 1,6-bisphosphate. ATP + D-Fructose 6-phosphate <=> ADP + D-Fructose 1,6-bisphosphate (R00756, EC 2.7.1.11). Catalysed by 6-phosphofructokinase 1: ASQ49_05635; 6-phosphofructokinase 2: ASQ49_02450; ATP-dependent phosphofructokinase / diphosphate-dependent phosphofructokinase: ASQ49_03930.
(4) D-Fructose 1,6-bisphosphate <=> D-Glyceraldehyde 3-phosphate. D-Fructose 1,6-bisphosphate <=> Glycerone phosphate + D-Glyceraldehyde 3-phosphate (R01068, EC 4.1.2.13). Catalysed by fructose-bisphosphate aldolase, class I: ASQ49_01150; fructose-bisphosphate aldolase, class II: ASQ49_00830; fructose-bisphosphate aldolase, class I: ASQ49_06360.

[Further reactions]
* Glycine => L-Serine. 5,10-Methylenetetrahydrofolate + Glycine + H2O <=> Tetrahydrofolate + L-Serine (R00945, EC 2.1.2.1). Catalysed by glycine hydroxymethyltransferase: ASQ49_00700.
* 2-Phospho-D-glycerate <=> Phosphoenolpyruvate. 2-Phospho-D-glycerate <=> Phosphoenolpyruvate + H2O (R00658, EC 4.2.1.11). Catalysed by enolase 1/2/3: eno (ASQ49_16215).
* Oxaloacetate => (S)-Malate. (S)-Malate + NAD+ <=> Oxaloacetate + NADH + H+ (R00342, EC 1.1.1.37). Catalysed by malate dehydrogenase: ASQ49_09730.
* (2R)-3-Sulfolactate => 3-Sulfopyruvate. (2R)-3-Sulfolactate + NAD+ <=> 3-Sulfopyruvate + NADH + H+ (R07136, EC 1.1.1.37). Catalysed by malate dehydrogenase: ASQ49_09730.
* L-Serine => 5,10-Methylenetetrahydromethanopterin. L-Serine + 5,6,7,8-Tetrahydromethanopterin <=> 5,10-Methylenetetrahydromethanopterin + Glycine + H2O (R09099, EC 2.1.2.1). Catalysed by glycine hydroxymethyltransferase: ASQ49_00700.
* 2-Phospho-D-glycerate <=> 3-Phospho-D-glycerate (R01518, EC 5.4.2.11). Catalysed by 2,3-bisphosphoglycerate-dependent phosphoglycerate mutase: gpmA (ASQ49_00790), ASQ49_14625; 2,3-bisphosphoglycerate-dependent phosphoglycerate mutase: ASQ49_00515.

[Other genes on the map]
* ASQ49_14240: acetyl-coenzyme
* ASQ49_14245: acetyl-coenzyme

The pathway described above: Methane metabolism - Acidipropionibacterium acidipropionici CGMCC 1.2230
KEGG pathway aaci00680
Class: Metabolism > Energy metabolism

[Modules complete in this genome]
* Serine biosynthesis, glycerate-3P => serine (M00020)
